AGORA2 Enterobacter cloacae EcWSU1: Ascorbate and aldarate metabolism
Organism: Enterobacter cloacae EcWSU1
7 reactions and 8 genes.

1. 2-Dehydro-3-deoxy-L-arabinonate hydro-lyase, EC 4.2.1.43
   2-Dehydro-3-deoxy-L-pentonate → 2,5-Dioxopentanoate + H2O  (cytosol)
   Genes: g.23417.CDS.2990
   MetaNetX MNXR7131

2. L-ascorbate 6-phosphate lactonase, EC 3.1.1.-
   L-ascorbate-6-phosphate + H2O → 3-keto-L-gulonate-6-phosphate + H+  (cytosol)
   Genes: g.23417.CDS.41
   MetaNetX MNXR68413

3. galactarate dehydratase, EC 4.2.1.42
   D-Galactarate → 5-Dehydro-4-deoxy-D-glucarate + H2O  (cytosol)
   Genes: g.23417.CDS.3009 or (g.23417.CDS.2169 or g.23417.CDS.2095)
   MetaNetX MNXR2498

4. 5-dehydro-4-deoxyglucarate aldolase, EC 4.1.2.20
   5-Dehydro-4-deoxy-D-glucarate → 2-Hydroxy-3-oxopropanoate + Pyruvate  (cytosol)
   Genes: g.23417.CDS.3405
   MetaNetX MNXR2674

5. 2-dehydro-3-deoxyglucarate aldolase (EC 4.1.2.20)
   2-Hydroxy-3-oxopropanoate + Pyruvate ⇌ 2-Dehydro-3-deoxy-D-glucarate  (cytosol)
   Genes: g.23417.CDS.3405
   MetaNetX MNXR6097

6. glucarate dehydratase, EC 4.2.1.40
   D-glucarate(2-) → 5-Dehydro-4-deoxy-D-glucarate + H2O  (cytosol)
   Genes: g.23417.CDS.3885 or g.23417.CDS.3804
   MetaNetX MNXR2675

7. D-glucarate hydro-lyase, EC 4.2.1.40
   D-glucarate(2-) → 2-Dehydro-3-deoxy-D-glucarate + H2O  (cytosol)
   Genes: g.23417.CDS.3804 or g.23417.CDS.3885
   MetaNetX MNXR17798